Organism: Saccharomyces cerevisiae S288C
Source: YMDB

## Proteins
Probable 1-acyl-sn-glycerol-3-phosphate acyltransferase (SLC1, YDL052C, P33333); Glycerol-3-phosphate O-acyltransferase 1 (GPT1, YBL011W, P32784); Glycerol-3-phosphate O-acyltransferase 2 (GPT2, YKR067W, P36148); Lysophospholipid acyltransferase (ALE1, YOR175C, Q08548); CDP-diacylglycerol--glycerol-3-phosphate 3-phosphatidyltransferase (PGS1, YCL004W, P25578); Phosphatidate cytidylyltransferase (CDS1, YBR029C, P38221); Cardiolipin synthase (CRD1, YDL142C, Q07560); Lipase 5 (TGL5, YOR081C, Q12043); Lipase 4 (TGL4, YKR089C, P36165); Phosphatidylglycerophosphatase GEP4, mitochondrial (GEP4, YHR100C, P38812); Taz1p (N1NWI7); Cld1p (N1P9W4); Mitochondrial distribution and morphology protein 35 (MDM35, YKL053C-A, O60200); Mitochondrial distribution and morphology protein 10 (MDM10, YAL010C, P18409); Maintenance of mitochondrial morphology protein 1 (MMM1, YLL006W, P41800); Mitochondrial distribution and morphology protein 34 (MDM34, YGL219C, P53083); Phosphatidate cytidylyltransferase, mitochondrial (TAM41, YGR046W, P53230); Protein UPS1, mitochondrial (UPS1, YLR193C, Q05776); Lysophosphatidic acid:oleoyl-CoA acyltransferase 1 (LOA1, YPR139C, Q06508); Mitochondrial distribution and morphology protein 12 (MDM12, YOL009C, Q92328)

## Metabolites
Coenzyme A; Glycerol 3-phosphate; Pyrophosphate; LPA(16:0/0:0); Cytidine triphosphate; Palmityl-CoA; Dihydroxyacetone phosphate; Cytidine monophosphate; NADPH; NADP; hexadec-2-enoyl-CoA; palmitoyl-CoA; hydron; water; phosphate; PA(16:0/16:1(9Z)); CL(14:0/14:1(9Z)/14:1(11Z)/24:1(9Z)); 1-MLCL(0:0/16:0/16:0/16:0); 2-MLCL(16:0/16:0/16:0/0:0); CDP-DG(14:0/14:1(9Z)); CDP-DG(14:1(11Z)/24:1(9Z)); PA(14:0/14:1(9Z)); PGP(16:0/16:0); PG(16:0/16:0); Glycerone phosphate

## Reactions of these enzymes among the pathway's metabolites
1. PA(14:0/14:1(9Z)) + Hydrogen Ion + Cytidine triphosphate => Pyrophosphate + CDP-DG(14:0/14:1(9Z)); enzyme: Phosphatidate cytidylyltransferase (CDS1), Phosphatidate cytidylyltransferase, mitochondrial (TAM41)
2. CDP-DG(14:0/14:1(9Z)) + Glycerol 3-phosphate => PGP(16:0/16:0) + Hydrogen Ion + Cytidine monophosphate; enzyme: CDP-diacylglycerol--glycerol-3-phosphate 3-phosphatidyltransferase (PGS1)
3. PGP(16:0/16:0) + water => phosphate + PG(16:0/16:0); enzyme: Phosphatidylglycerophosphatase GEP4, mitochondrial (GEP4)
4. PG(16:0/16:0) + CDP-DG(14:1(11Z)/24:1(9Z)) => Cytidine monophosphate + Hydrogen Ion + CL(14:0/14:1(9Z)/14:1(11Z)/24:1(9Z)); enzyme: Cardiolipin synthase (CRD1)
5. CL(14:0/14:1(9Z)/14:1(11Z)/24:1(9Z)) => 1-MLCL(0:0/16:0/16:0/16:0); enzyme: Cld1p (N1P9W4)
6. 2-MLCL(16:0/16:0/16:0/0:0) => CL(14:0/14:1(9Z)/14:1(11Z)/24:1(9Z)); enzyme: Taz1p (N1NWI7)

Pathway: Cardiolipin Biosynthesis CL(14:0/14:1(9Z)/14:1(11Z)/24:1(9Z)) (PW008482)